ecModel_batch (SysBioChalmers/EnzymeConstrained_humanModels): Drug metabolism
Organism: Homo sapiens
110 reactions and 18 genes.

1. uptake of allopurinol by the enterocytes
   H+ [extracellular] + allopurinol [extracellular] -> H+ [cytosol] + allopurinol [cytosol]
   Genes: SLC28A3

2. oxidation of allopurinol to oxypurinol in hepatocytes (No1)
   H2O [cytosol] + O2 [cytosol] + allopurinol [cytosol] + 9.2593e-06 prot_P47989 [extracellular] -> H2O2 [cytosol] + oxypurinol [cytosol]
   Genes: XDH

3. efflux of 3-S-hydroxy-pravastatin-tetranor into bile
   ATP [cytosol] + H2O [cytosol] + 3'-S-hydroxy-pravastatin-tetranor [cytosol] -> ADP [cytosol] + H+ [cytosol] + Pi [cytosol] + 3'-S-hydroxy-pravastatin-tetranor [extracellular]
   Genes: ABCG2

4. exit of 3-S-hydroxy-pravastatin-tetranor into hepatic vein (reversible)
   3'-S-hydroxy-pravastatin-tetranor [extracellular] -> 3'-S-hydroxy-pravastatin-tetranor [cytosol]

5. exit of 3-S-hydroxy-pravastatin-tetranor into hepatic vein
   3'-S-hydroxy-pravastatin-tetranor [cytosol] -> 3'-S-hydroxy-pravastatin-tetranor [extracellular]

6. efflux of 3-S-hydroxy-pravastatin into bile
   ATP [cytosol] + H2O [cytosol] + 3'-S-hydroxy-pravastatin [cytosol] -> ADP [cytosol] + H+ [cytosol] + Pi [cytosol] + 3'-S-hydroxy-pravastatin [extracellular]
   Genes: ABCG2

7. 3-hydroxy pravastatin exit into portal blood (reversible)
   3'-S-hydroxy-pravastatin [extracellular] -> 3'-S-hydroxy-pravastatin [cytosol]

8. 3-hydroxy pravastatin exit into portal blood
   3'-S-hydroxy-pravastatin [cytosol] -> 3'-S-hydroxy-pravastatin [extracellular]

9. 3HPVSCOAhc
   ATP + CoA + 3'-S-hydroxy-pravastatin -> AMP + PPi + 3'-S-hydroxy-pravastatin-CoA  (cytosol)

10. 3HPVSCOAitx
   3'-S-hydroxy-pravastatin-CoA [cytosol] -> 3'-S-hydroxy-pravastatin-CoA [peroxisome]

11. 3HPVSCOAitx (reversible)
   3'-S-hydroxy-pravastatin-CoA [peroxisome] -> 3'-S-hydroxy-pravastatin-CoA [cytosol]

12. 3HPVSCOAitm (reversible)
   3'-S-hydroxy-pravastatin-CoA [cytosol] -> 3'-S-hydroxy-pravastatin-CoA [mitochondria]

13. 3HPVSCOAitm
   3'-S-hydroxy-pravastatin-CoA [mitochondria] -> 3'-S-hydroxy-pravastatin-CoA [cytosol]

14. beta oxidation of 3-S-hydroxy-pravastatin-CoA to tatranor-CoA derivative in hepatocytes, mitochondria (arm)
   2 CoA + 2 FAD + 2 H2O + 2 NAD+ + 3'-S-hydroxy-pravastatin-CoA -> pmet_3HPVSTETCOAhcm  (mitochondria)
   Genes: ACADVL or HADHA or HADHB

15. beta oxidation of 3-S-hydroxy-pravastatin-CoA to tatranor-CoA derivative in hepatocytes, mitochondria (No1)
   6.825e-06 prot_P49748 [extracellular] + pmet_3HPVSTETCOAhcm [mitochondria] -> 2 acetyl-CoA [mitochondria] + 2 FADH2 [mitochondria] + 2 H+ [mitochondria] + 2 NADH [mitochondria] + O2 [mitochondria] + 3'-S-hydroxy-pravastatin-tetranor-CoA [mitochondria]
   Genes: ACADVL

16. beta oxidation of 3-S-hydroxy-pravastatin-CoA to tatranor-CoA derivative in hepatocytes, mitochondria (No2)
   2.3837e-06 prot_P40939 [extracellular] + pmet_3HPVSTETCOAhcm [mitochondria] -> 2 acetyl-CoA [mitochondria] + 2 FADH2 [mitochondria] + 2 H+ [mitochondria] + 2 NADH [mitochondria] + O2 [mitochondria] + 3'-S-hydroxy-pravastatin-tetranor-CoA [mitochondria]
   Genes: HADHA

17. beta oxidation of 3-S-hydroxy-pravastatin-CoA to tatranor-CoA derivative in hepatocytes, mitochondria (No3)
   1.8769e-05 prot_P55084 [extracellular] + pmet_3HPVSTETCOAhcm [mitochondria] -> 2 acetyl-CoA [mitochondria] + 2 FADH2 [mitochondria] + 2 H+ [mitochondria] + 2 NADH [mitochondria] + O2 [mitochondria] + 3'-S-hydroxy-pravastatin-tetranor-CoA [mitochondria]
   Genes: HADHB

18. beta oxidation of 3-S-hydroxy-pravastatin-CoA to tetranor-CoA in hepatocytes, peroxisomes (arm)
   2 CoA + 2 H2O + 2 NAD+ + O2 + 3'-S-hydroxy-pravastatin-CoA -> pmet_3HPVSTETCOAhcx  (peroxisome)
   Genes: ACAA1 or HSD17B4 or ACOX1

19. beta oxidation of 3-S-hydroxy-pravastatin-CoA to tetranor-CoA in hepatocytes, peroxisomes (No1)
   1.8769e-05 prot_P09110 [extracellular] + pmet_3HPVSTETCOAhcx [peroxisome] -> 2 acetyl-CoA [peroxisome] + 2 H+ [peroxisome] + 2 H2O2 [peroxisome] + 2 NADH [peroxisome] + 3'-S-hydroxy-pravastatin-tetranor-CoA [peroxisome]
   Genes: ACAA1

20. beta oxidation of 3-S-hydroxy-pravastatin-CoA to tetranor-CoA in hepatocytes, peroxisomes (No2)
   1.4172e-06 prot_P51659 [extracellular] + pmet_3HPVSTETCOAhcx [peroxisome] -> 2 acetyl-CoA [peroxisome] + 2 H+ [peroxisome] + 2 H2O2 [peroxisome] + 2 NADH [peroxisome] + 3'-S-hydroxy-pravastatin-tetranor-CoA [peroxisome]
   Genes: HSD17B4

21. beta oxidation of 3-S-hydroxy-pravastatin-CoA to tetranor-CoA in hepatocytes, peroxisomes (No3)
   12.8601 prot_Q15067 [extracellular] + pmet_3HPVSTETCOAhcx [peroxisome] -> 2 acetyl-CoA [peroxisome] + 2 H+ [peroxisome] + 2 H2O2 [peroxisome] + 2 NADH [peroxisome] + 3'-S-hydroxy-pravastatin-tetranor-CoA [peroxisome]
   Genes: ACOX1

22. efflux of 3-alpha-iso-pravastatin into bile
   ATP [cytosol] + H2O [cytosol] + 3-alpha-iso-pravastatin [cytosol] -> ADP [cytosol] + H+ [cytosol] + Pi [cytosol] + 3-alpha-iso-pravastatin [extracellular]
   Genes: ABCG2

23. 3-alpha-iso-pravastatin exit into portal blood (reversible)
   3-alpha-iso-pravastatin [extracellular] -> 3-alpha-iso-pravastatin [cytosol]

24. 3-alpha-iso-pravastatin exit into portal blood
   3-alpha-iso-pravastatin [cytosol] -> 3-alpha-iso-pravastatin [extracellular]

25. efflux of 3-keto-5,6,-dihydroxy-pravastatin into bile
   ATP [cytosol] + H2O [cytosol] + 3-keto-5,6,-dihydroxy-pravastatin [cytosol] -> ADP [cytosol] + H+ [cytosol] + Pi [cytosol] + 3-keto-5,6,-dihydroxy-pravastatin [extracellular]
   Genes: ABCG2

26. exit of 3-keto-5,6,-dihydroxy-pravastatin into hepatic vein (reversible)
   3-keto-5,6,-dihydroxy-pravastatin [extracellular] -> 3-keto-5,6,-dihydroxy-pravastatin [cytosol]

27. exit of 3-keto-5,6,-dihydroxy-pravastatin into hepatic vein
   3-keto-5,6,-dihydroxy-pravastatin [cytosol] -> 3-keto-5,6,-dihydroxy-pravastatin [extracellular]

28. efflux of 5,6-epoxy-3-alpha-iso-pravastatin into bile
   ATP [cytosol] + H2O [cytosol] + 5,6-epoxy-3-alpha-iso-pravastatin [cytosol] -> ADP [cytosol] + H+ [cytosol] + Pi [cytosol] + 5,6-epoxy-3-alpha-iso-pravastatin [extracellular]
   Genes: ABCG2

29. exit of 5,6-epoxy-3-alpha-iso-pravastatin into hepatic vein (reversible)
   5,6-epoxy-3-alpha-iso-pravastatin [extracellular] -> 5,6-epoxy-3-alpha-iso-pravastatin [cytosol]

30. exit of 5,6-epoxy-3-alpha-iso-pravastatin into hepatic vein
   5,6-epoxy-3-alpha-iso-pravastatin [cytosol] -> 5,6-epoxy-3-alpha-iso-pravastatin [extracellular]

31. efflux of 6-epipravastatin into bile
   ATP [cytosol] + H2O [cytosol] + 6-epipravastatin [cytosol] -> ADP [cytosol] + H+ [cytosol] + Pi [cytosol] + 6-epipravastatin [extracellular]
   Genes: ABCG2

32. 6-epi-pravastatin exit into portal blood (reversible)
   6-epipravastatin [extracellular] -> 6-epipravastatin [cytosol]

33. 6-epi-pravastatin exit into portal blood
   6-epipravastatin [cytosol] -> 6-epipravastatin [extracellular]

34. efflux of 7-hydroxy-3-alpha-iso-pravastatin into bile
   ATP [cytosol] + H2O [cytosol] + 7-hydroxy-3-alpha-iso-pravastatin [cytosol] -> ADP [cytosol] + H+ [cytosol] + Pi [cytosol] + 7-hydroxy-3-alpha-iso-pravastatin [extracellular]
   Genes: ABCG2

35. exit of 7-hydroxy-3-alpha-iso-pravastatin into hepatic vein (reversible)
   7-hydroxy-3-alpha-iso-pravastatin [extracellular] -> 7-hydroxy-3-alpha-iso-pravastatin [cytosol]

36. exit of 7-hydroxy-3-alpha-iso-pravastatin into hepatic vein
   7-hydroxy-3-alpha-iso-pravastatin [cytosol] -> 7-hydroxy-3-alpha-iso-pravastatin [extracellular]

37. uptake of acetaminophen by enterocytes
   acetaminophen/paracetamol [extracellular] -> acetaminophen/paracetamol [cytosol]

38. uptake of acetaminophen by enterocytes (reversible)
   acetaminophen/paracetamol [cytosol] -> acetaminophen/paracetamol [extracellular]

39. sulphation of acetaminophen in hepatocytes (No1)
   PAPS [cytosol] + acetaminophen/paracetamol [cytosol] + 0.0022401 prot_P50225 [extracellular] -> H+ [cytosol] + PAP [cytosol] + sulphate-conjugate-acetaminophen [cytosol]
   Genes: SULT1A1

40. efflux of acetaminophen-sulphate into hepatic vein
   ATP [cytosol] + H2O [cytosol] + sulphate-conjugate-acetaminophen [cytosol] -> ADP [cytosol] + H+ [cytosol] + Pi [cytosol] + sulphate-conjugate-acetaminophen [extracellular]
   Genes: ABCC4

41. uptake of atorvastatin by enterocytes by MCT1
   H+ [extracellular] + atorvastatin-acid [extracellular] -> H+ [cytosol] + atorvastatin-acid [cytosol]
   Genes: SLC16A1

42. uptake of atorvastatin by enterocytes by MCT1 (reversible)
   H+ [cytosol] + atorvastatin-acid [cytosol] -> H+ [extracellular] + atorvastatin-acid [extracellular]
   Genes: SLC16A1

43. exit of cerivastatin-M1 into hepatic vein
   cerivastatin-M1 [cytosol] -> cerivastatin-M1 [extracellular]

44. exit of cerivastatin-M1 into hepatic vein (reversible)
   cerivastatin-M1 [extracellular] -> cerivastatin-M1 [cytosol]

45. efflux of cerivastatin-M1 into bile
   ATP [cytosol] + H2O [cytosol] + cerivastatin-M1 [cytosol] -> ADP [cytosol] + H+ [cytosol] + Pi [cytosol] + cerivastatin-M1 [extracellular]
   Genes: ABCG2

46. efflux of cerivastatin by P-gp or BCRP from the enterocytes into lumen, EC 3.6.3.44
   ATP [cytosol] + H2O [cytosol] + cerivastatin [cytosol] -> ADP [cytosol] + H+ [cytosol] + Pi [cytosol] + cerivastatin [extracellular]
   Genes: ABCG2

47. cerivastatin uptake by enterocytes
   cerivastatin [extracellular] -> cerivastatin [cytosol]

48. cerivastatin uptake by enterocytes (reversible)
   cerivastatin [cytosol] -> cerivastatin [extracellular]

49. efflux of cerivastatin-M23 into bile
   ATP [cytosol] + H2O [cytosol] + cerivastatin-M23 [cytosol] -> ADP [cytosol] + H+ [cytosol] + Pi [cytosol] + cerivastatin-M23 [extracellular]
   Genes: ABCG2

50. exit of cerivastatin-M23 into hepatic vein (reversible)
   cerivastatin-M23 [extracellular] -> cerivastatin-M23 [cytosol]

51. exit of cerivastatin-M23 into hepatic vein
   cerivastatin-M23 [cytosol] -> cerivastatin-M23 [extracellular]

52. efflux of cerivastatin-M24 into bile
   ATP [cytosol] + H2O [cytosol] + cerivastatin-M24 [cytosol] -> ADP [cytosol] + H+ [cytosol] + Pi [cytosol] + cerivastatin-M24 [extracellular]
   Genes: ABCG2

53. exit of cerivastatin-M24 into hepatic vein (reversible)
   cerivastatin-M24 [extracellular] -> cerivastatin-M24 [cytosol]

54. exit of cerivastatin-M24 into hepatic vein
   cerivastatin-M24 [cytosol] -> cerivastatin-M24 [extracellular]

55. efflux of desacyl dehydro-pravastatin into bile
   ATP [cytosol] + H2O [cytosol] + desacyl dehydro-pravastatin [cytosol] -> ADP [cytosol] + H+ [cytosol] + Pi [cytosol] + desacyl dehydro-pravastatin [extracellular]
   Genes: ABCG2

56. exit of desacyl dehydro-pravastatin into hepatic vein (reversible)
   desacyl dehydro-pravastatin [extracellular] -> desacyl dehydro-pravastatin [cytosol]

57. exit of desacyl dehydro-pravastatin into hepatic vein
   desacyl dehydro-pravastatin [cytosol] -> desacyl dehydro-pravastatin [extracellular]

58. efflux of fluvastatin from enterocytes into portal blood
   fluvastatin [cytosol] -> fluvastatin [extracellular]

59. efflux of fluvastatin from enterocytes into portal blood (reversible)
   fluvastatin [extracellular] -> fluvastatin [cytosol]

60. FVSitx
   fluvastatin [cytosol] -> fluvastatin [peroxisome]

61. FVSitx (reversible)
   fluvastatin [peroxisome] -> fluvastatin [cytosol]

62. FVSCOAhc
   ATP + CoA + fluvastatin -> AMP + PPi + fluvastatin-CoA form  (cytosol)

63. FVSCOAitx
   fluvastatin-CoA form [cytosol] -> fluvastatin-CoA form [peroxisome]

64. FVSCOAitx (reversible)
   fluvastatin-CoA form [peroxisome] -> fluvastatin-CoA form [cytosol]

65. beta oxidation (4 cycles) & CYP oxidation of fluvastatin-CoA to des-isoproylpropionic-acid-fluvastatin-CoA in hepatocytes (arm)
   4 CoA + 4 NAD+ + NADPH + 2 O2 + fluvastatin-CoA form -> pmet_PROFVSCOAhc  (peroxisome)
   Genes: ACAA1 or HSD17B4 or ACOX1

66. beta oxidation (4 cycles) & CYP oxidation of fluvastatin-CoA to des-isoproylpropionic-acid-fluvastatin-CoA in hepatocytes (No1)
   1.8769e-05 prot_P09110 [extracellular] + pmet_PROFVSCOAhc [peroxisome] -> 4 acetyl-CoA [peroxisome] + 4 H+ [peroxisome] + 2 H2O [peroxisome] + 2 H2O2 [peroxisome] + 4 NADH [peroxisome] + NADP+ [peroxisome] + des-isoproylpropionic-acid-fluvastatin-CoA [peroxisome]
   Genes: ACAA1

67. beta oxidation (4 cycles) & CYP oxidation of fluvastatin-CoA to des-isoproylpropionic-acid-fluvastatin-CoA in hepatocytes (No2)
   1.4172e-06 prot_P51659 [extracellular] + pmet_PROFVSCOAhc [peroxisome] -> 4 acetyl-CoA [peroxisome] + 4 H+ [peroxisome] + 2 H2O [peroxisome] + 2 H2O2 [peroxisome] + 4 NADH [peroxisome] + NADP+ [peroxisome] + des-isoproylpropionic-acid-fluvastatin-CoA [peroxisome]
   Genes: HSD17B4

68. beta oxidation (4 cycles) & CYP oxidation of fluvastatin-CoA to des-isoproylpropionic-acid-fluvastatin-CoA in hepatocytes (No3)
   12.8601 prot_Q15067 [extracellular] + pmet_PROFVSCOAhc [peroxisome] -> 4 acetyl-CoA [peroxisome] + 4 H+ [peroxisome] + 2 H2O [peroxisome] + 2 H2O2 [peroxisome] + 4 NADH [peroxisome] + NADP+ [peroxisome] + des-isoproylpropionic-acid-fluvastatin-CoA [peroxisome]
   Genes: ACOX1

69. formation of deoxy-fluvastatin-dinor (arm)
   CoA + H2O + NAD+ + fluvastatin -> pmet_DEOXFVShc  (peroxisome)
   Genes: ACAA1 or HSD17B4 or ACOX1

70. formation of deoxy-fluvastatin-dinor (No1)
   1.8769e-05 prot_P09110 [extracellular] + pmet_DEOXFVShc [peroxisome] -> acetyl-CoA [peroxisome] + H+ [peroxisome] + H2O2 [peroxisome] + NADH [peroxisome] + deoxy-fluvastatin-dinor [peroxisome]
   Genes: ACAA1

71. formation of deoxy-fluvastatin-dinor (No2)
   1.4172e-06 prot_P51659 [extracellular] + pmet_DEOXFVShc [peroxisome] -> acetyl-CoA [peroxisome] + H+ [peroxisome] + H2O2 [peroxisome] + NADH [peroxisome] + deoxy-fluvastatin-dinor [peroxisome]
   Genes: HSD17B4

72. formation of deoxy-fluvastatin-dinor (No3)
   12.8601 prot_Q15067 [extracellular] + pmet_DEOXFVShc [peroxisome] -> acetyl-CoA [peroxisome] + H+ [peroxisome] + H2O2 [peroxisome] + NADH [peroxisome] + deoxy-fluvastatin-dinor [peroxisome]
   Genes: ACOX1

73. passive diffusion of ibuprofen_R
   ibuprofen-R [extracellular] -> ibuprofen-R [cytosol]

74. passive diffusion of ibuprofen_R (reversible)
   ibuprofen-R [cytosol] -> ibuprofen-R [extracellular]

75. thioesterification of ibuprofen_R in hepatocytes (No1)
   ATP [cytosol] + CoA [cytosol] + ibuprofen-R [cytosol] + 0.0095785 prot_P33121 [extracellular] -> AMP [cytosol] + PPi [cytosol] + ibuprofen-CoA-R form [cytosol]
   Genes: ACSL1

76. chiral conversion of R to S form of iburpofen in hepatocytes (No1)
   ibuprofen-CoA-R form [cytosol] + 4.5612e-06 prot_Q9UHK6 [extracellular] -> ibuprofen-CoA-S form [cytosol]
   Genes: AMACR

77. hydrolysis of ibuprofen-CoA in hepatocytes (No1)
   H2O [cytosol] + ibuprofen-CoA-S form [cytosol] + 1.5964e-07 prot_O14734 [extracellular] -> CoA [cytosol] + H+ [cytosol] + ibuprofen-S [cytosol]
   Genes: ACOT8

78. chiral conversion of R to S form of iburpofen in hepatocytes (reversible) (No1)
   ibuprofen-CoA-S form [cytosol] + 4.5612e-06 prot_Q9UHK6 [extracellular] -> ibuprofen-CoA-R form [cytosol]
   Genes: AMACR

79. efflux of N-desmethyl-rosuvastatin into bile
   ATP [cytosol] + H2O [cytosol] + N-desmethyl-rosuvastatin [cytosol] -> ADP [cytosol] + H+ [cytosol] + Pi [cytosol] + N-desmethyl-rosuvastatin [extracellular]
   Genes: ABCG2

80. efflux of pitavastatin by BCRP from the enterocytes into lumen
   ATP [cytosol] + H2O [cytosol] + pitavastatin [cytosol] -> ADP [cytosol] + H+ [cytosol] + Pi [cytosol] + pitavastatin [extracellular]
   Genes: ABCG2

81. efflux of pitavastatin from enterocytes into portal blood (reversible)
   pitavastatin [extracellular] -> pitavastatin [cytosol]

82. efflux of pitavastatin from enterocytes into portal blood
   pitavastatin [cytosol] -> pitavastatin [extracellular]

83. pravastatin efflux into lumen for excretion into feces
   ATP [cytosol] + H2O [cytosol] + pravastatin [cytosol] -> ADP [cytosol] + H+ [cytosol] + Pi [cytosol] + pravastatin [extracellular]
   Genes: ABCG2

84. pravastatin exit into portal blood (reversible)
   pravastatin [extracellular] -> pravastatin [cytosol]

85. pravastatin exit into portal blood
   pravastatin [cytosol] -> pravastatin [extracellular]

86. efflux of pravastatin glucuronide into bile
   ATP [cytosol] + H2O [cytosol] + pravastatin glucuronide [cytosol] -> ADP [cytosol] + H+ [cytosol] + Pi [cytosol] + pravastatin glucuronide [extracellular]
   Genes: ABCG2

87. exit of pravastatin glucuronide into hepatic vein (reversible)
   pravastatin glucuronide [extracellular] -> pravastatin glucuronide [cytosol]

88. exit of pravastatin glucuronide into hepatic vein
   pravastatin glucuronide [cytosol] -> pravastatin glucuronide [extracellular]

89. efflux of rosuvastatin by BCRP from the enterocytes into lumen
   ATP [cytosol] + H2O [cytosol] + rosuvastatin [cytosol] -> ADP [cytosol] + H+ [cytosol] + Pi [cytosol] + rosuvastatin [extracellular]
   Genes: ABCG2

90. exit of rosuvastatin into hepatic vein (reversible)
   rosuvastatin [extracellular] -> rosuvastatin [cytosol]

91. exit of rosuvastatin into hepatic vein
   rosuvastatin [cytosol] -> rosuvastatin [extracellular]

92. RSVitr
   rosuvastatin [cytosol] -> rosuvastatin [endoplasmic reticulum]

93. glucuronidation of rosuvastatin in hepatocytes
   2 UDP-glucuronate + rosuvastatin -> 2 UDP + rosuvastatin-glucuronide  (endoplasmic reticulum)

94. spontaneous conversion to rosuvastatin-5S-lactone in hepatocytes
   rosuvastatin-glucuronide -> 2 glucuronate + rosuvastatin-5S-lactone  (endoplasmic reticulum)

95. RSVLACitr (reversible)
   rosuvastatin-5S-lactone [endoplasmic reticulum] -> rosuvastatin-5S-lactone [cytosol]

96. efflux of rosuvastatin-5S-lactone into bile
   ATP [cytosol] + H2O [cytosol] + rosuvastatin-5S-lactone [cytosol] -> ADP [cytosol] + H+ [cytosol] + Pi [cytosol] + rosuvastatin-5S-lactone [extracellular]
   Genes: ABCG2

97. RSVLACitr
   rosuvastatin-5S-lactone [cytosol] -> rosuvastatin-5S-lactone [endoplasmic reticulum]

98. RSVitr (reversible)
   rosuvastatin [endoplasmic reticulum] -> rosuvastatin [cytosol]

99. demethylation of rosuvastatin in hepatocytes (No1)
   H+ [endoplasmic reticulum] + NADPH [endoplasmic reticulum] + O2 [endoplasmic reticulum] + 2 SAH [endoplasmic reticulum] + rosuvastatin [endoplasmic reticulum] + 1.177e-05 prot_P11712 [extracellular] -> H2O2 [endoplasmic reticulum] + NADP+ [endoplasmic reticulum] + 2 SAM [endoplasmic reticulum] + N-desmethyl-rosuvastatin [endoplasmic reticulum]
   Genes: CYP2C9

100. NDERSVitr (reversible)
   N-desmethyl-rosuvastatin [endoplasmic reticulum] -> N-desmethyl-rosuvastatin [cytosol]

101. NDERSVitr
   N-desmethyl-rosuvastatin [cytosol] -> N-desmethyl-rosuvastatin [endoplasmic reticulum]

102. efflux of triol metabolite of pravastatin into bile
   ATP [cytosol] + H2O [cytosol] + triol metabolite of pravastatin [cytosol] -> ADP [cytosol] + H+ [cytosol] + Pi [cytosol] + triol metabolite of pravastatin [extracellular]
   Genes: ABCG2

103. exit of triol metabolite of pravastatin into hepatic vein (reversible)
   triol metabolite of pravastatin [extracellular] -> triol metabolite of pravastatin [cytosol]

104. exit of triol metabolite of pravastatin into hepatic vein
   triol metabolite of pravastatin [cytosol] -> triol metabolite of pravastatin [extracellular]

105. beta-glucuronidase of cerivastatin-M1-glucuronide to M1 form (No1)
   H2O [endoplasmic reticulum] + cerivastatin-M1-glucuronide [endoplasmic reticulum] + 1.0064e-06 prot_P08236 [extracellular] -> glucuronate [endoplasmic reticulum] + cerivastatin-M1 [endoplasmic reticulum]
   Genes: GUSB

106. glucuronidation of cerivastatin-M1 (No1)
   UDP-glucuronate [endoplasmic reticulum] + cerivastatin-M1 [endoplasmic reticulum] + 1.9399e-07 prot_P22309 [extracellular] -> H+ [endoplasmic reticulum] + UDP [endoplasmic reticulum] + cerivastatin-M1-glucuronide [endoplasmic reticulum]
   Genes: UGT1A1

107. beta-glucuronidase of cerivastatin-M23-glucuronide to M23 form (No1)
   H2O [endoplasmic reticulum] + cerivastatin-M23-glucuronide [endoplasmic reticulum] + 1.0064e-06 prot_P08236 [extracellular] -> glucuronate [endoplasmic reticulum] + cerivastatin-M23 [endoplasmic reticulum]
   Genes: GUSB

108. glucuronidation of cerivastatin-M23 (No1)
   UDP-glucuronate [endoplasmic reticulum] + cerivastatin-M23 [endoplasmic reticulum] + 1.9399e-07 prot_P22309 [extracellular] -> H+ [endoplasmic reticulum] + UDP [endoplasmic reticulum] + cerivastatin-M23-glucuronide [endoplasmic reticulum]
   Genes: UGT1A1

109. beta-glucuronidation of simvastatin-acyl-glucuronide to simvastatin dihydroxy acid form (No1)
   H2O [endoplasmic reticulum] + simvastatin-acyl-glucuronide [endoplasmic reticulum] + 1.0064e-06 prot_P08236 [extracellular] -> glucuronate [endoplasmic reticulum] + H+ [endoplasmic reticulum] + simvastatin dihydroxy acid form [endoplasmic reticulum]
   Genes: GUSB

110. glucuronidation of the open acid form of simvastatin (No1)
   UDP-glucuronate [endoplasmic reticulum] + simvastatin dihydroxy acid form [endoplasmic reticulum] + 1.9399e-07 prot_P22309 [extracellular] -> UDP [endoplasmic reticulum] + simvastatin-acyl-glucuronide [endoplasmic reticulum]
   Genes: UGT1A1

Genes: ABCG2, SLC28A3, SLC16A1, ABCC4, ACADVL, HADHA, HADHB, ACAA1, HSD17B4, ACOX1, SULT1A1, XDH, GUSB, UGT1A1, ACSL1, AMACR, ACOT8, CYP2C9